SRR9220114.asm1 (Gibbons-Lab/2021_microbiome_course_data): Histidine metabolism
Organism: an organism or community that the file does not name
13 reactions and 14 genes.
The model file names no subsystems; reactions are grouped by the subsystem or pathway that their identifiers have in BiGG, VMH, KEGG or MetaCyc, so a group may be only a fragment of its pathway.

1. Phosphoribosylpyrophosphate synthetase, EC 2.7.6.1
   ATP + Alpha-D-Ribose 5-phosphate <=> AMP + H+ + 5-Phospho-alpha-D-ribose 1-diphosphate  (cytosol)
   Genes: k141_179_10

2. ATP phosphoribosyltransferase, EC 2.4.2.17
   ATP + 5-Phospho-alpha-D-ribose 1-diphosphate => Diphosphate + 1-(5-Phosphoribosyl)-ATP  (cytosol)
   Genes: k141_240_71

3. Phosphoribosyl-ATP pyrophosphatase, EC 3.6.1.31
   H2O + 1-(5-Phosphoribosyl)-ATP => H+ + Diphosphate + 1-(5-Phosphoribosyl)-AMP  (cytosol)
   Genes: k141_240_64 or k141_240_70 or k141_311_95

4. Phosphoribosyl-AMP cyclohydrolase, EC 3.5.4.19
   H2O + 1-(5-Phosphoribosyl)-AMP => 1-(5-Phosphoribosyl)-5-[(5-phosphoribosylamino)methylideneamino]imidazole-4-carboxamide  (cytosol)
   Genes: k141_240_64 or k141_240_70

5. 1-(5-phosphoribosyl)-5-[(5-phosphoribosylamino)methylideneamino)imidazole-4-carboxamide isomerase, EC 5.3.1.16
   1-(5-Phosphoribosyl)-5-[(5-phosphoribosylamino)methylideneamino]imidazole-4-carboxamide <=> 5-[(5-phospho-1-deoxyribulos-1-ylamino)methylideneamino]-1-(5-phosphoribosyl)imidazole-4-carboxamide  (cytosol)
   Genes: k141_240_66

6. Imidazole-glycerol-3-phosphate synthase, EC 2.4.2.-, 4.1.3.-
   L-Glutamine + 5-[(5-phospho-1-deoxyribulos-1-ylamino)methylideneamino]-1-(5-phosphoribosyl)imidazole-4-carboxamide => 5-Amino-1-(5-Phospho-D-ribosyl)imidazole-4-carboxamide + D-erythro-1-(Imidazol-4-yl)glycerol 3-phosphate + L-Glutamate + H+  (cytosol)
   Genes: k141_240_65 or k141_240_67 or (k141_240_65 and k141_240_67)

7. Imidazoleglycerol-phosphate dehydratase, EC 4.2.1.19
   D-erythro-1-(Imidazol-4-yl)glycerol 3-phosphate => H2O + 3-(Imidazol-4-yl)-2-oxopropyl phosphate  (cytosol)
   Genes: k141_240_68

8. Histidinol-phosphate transaminase, EC 2.6.1.9
   L-Glutamate + 3-(Imidazol-4-yl)-2-oxopropyl phosphate => 2-Oxoglutarate + L-Histidinol phosphate  (cytosol)
   Genes: k141_148_4 or k141_240_69 or k141_251_27 or k141_311_60

9. Histidinol-phosphatase, EC 3.1.3.15
   H2O + L-Histidinol phosphate => L-Histidinol + Phosphate  (cytosol)
   Genes: k141_240_68 or k141_321_12

10. Histidinol dehydrogenase, cytosol, EC 1.1.1.23
   H2O + L-Histidinol + 2 NAD+ => 3 H+ + L-Histidine + 2 NADH  (cytosol)
   Genes: k141_240_70

11. Histidinol dehydrogenase, EC 1.1.1.23
   H2O + L-Histidinol + 2 NAD+ => 3 H+ + L-Histidine + 2 NADH  (cytosol)
   Genes: k141_240_70

12. Histidinol dehydrogenase step (Histidinal forming)
   L-Histidinol + NAD+ <=> H+ + L-histidinal + NADH  (cytosol)
   Genes: k141_240_70

13. Histidinol dehydrogenase (histidine forming)
   H2O + L-histidinal + NAD+ => 2 H+ + L-Histidine + NADH  (cytosol)
   Genes: k141_240_70